Transport, extracellular in an organism or community that the file does not name (part 3 of 16)
Subsystem of rBioNetDB (TheMEMOLab/SalmonMicrobialGenomeAtlas_SMGA), a genome-scale metabolic model of an organism or community that the file does not name. It holds 3408 reactions.
The model file names no subsystems; reactions are grouped by the subsystem or pathway that their identifiers have in BiGG, VMH, KEGG or MetaCyc, so a group may be only a fragment of its pathway.

352. Major Facilitator(MFS) TCDB:2.A.1.13.1
   2 Hydroxybutyrate C4H7O3 [cytosol] + Pyruvate [extracellular space] <-> Pyruvate [cytosol] + 2 Hydroxybutyrate C4H7O3 [extracellular space]

353. Major Facilitator(MFS) TCDB:2.A.1.13.1
   2 Hydroxybutyrate C4H7O3 [cytosol] + Formate [extracellular space] <-> 2 Hydroxybutyrate C4H7O3 [extracellular space] + Formate [cytosol]

354. Major Facilitator(MFS) TCDB:2.A.1.13.1
   2 Hydroxybutyrate C4H7O3 [cytosol] + Propionate (n-C3:0) [extracellular space] <-> 2 Hydroxybutyrate C4H7O3 [extracellular space] + Propionate (n-C3:0) [cytosol]

355. Major Facilitator(MFS) TCDB:2.A.1.13.1
   L-Lactate [extracellular space] + 2 Hydroxybutyrate C4H7O3 [cytosol] <-> L-Lactate [cytosol] + 2 Hydroxybutyrate C4H7O3 [extracellular space]

356. Major Facilitator(MFS) TCDB:2.A.1.13.1
   2 Hydroxybutyrate C4H7O3 [cytosol] + Butyrate (n-C4:0) [extracellular space] <-> 2 Hydroxybutyrate C4H7O3 [extracellular space] + Butyrate (n-C4:0) [cytosol]

357. Major Facilitator(MFS) TCDB:2.A.1.13.1
   2 Hydroxybutyrate C4H7O3 [cytosol] + Retinoate [extracellular space] <-> 2 Hydroxybutyrate C4H7O3 [extracellular space] + Retinoate [cytosol]

358. Major Facilitator(MFS) TCDB:2.A.1.13.1
   2 Hydroxybutyrate C4H7O3 [cytosol] + 2-Oxoglutarate [extracellular space] <-> 2-Oxoglutarate [cytosol] + 2 Hydroxybutyrate C4H7O3 [extracellular space]

359. Major Facilitator(MFS) TCDB:2.A.1.13.1
   2 Hydroxybutyrate C4H7O3 [cytosol] + (R)-3-Hydroxybutanoate [extracellular space] <-> 2 Hydroxybutyrate C4H7O3 [extracellular space] + (R)-3-Hydroxybutanoate [cytosol]

360. (R)-3-Hydroxybutanoate transport via H+ symport
   H+ [extracellular space] + (R)-3-Hydroxybutanoate [extracellular space] <-> H+ [cytosol] + (R)-3-Hydroxybutanoate [cytosol]

361. BHBtp
   (R)-3-Hydroxybutanoate [extracellular space] <-> (R)-3-Hydroxybutanoate [cytosol]

362. Major Facilitator(MFS) TCDB:2.A.1.13.1
   (R)-3-Hydroxybutanoate [cytosol] + Pyruvate [extracellular space] <-> Pyruvate [cytosol] + (R)-3-Hydroxybutanoate [extracellular space]

363. Major Facilitator(MFS) TCDB:2.A.1.13.1
   2-Oxoglutarate [extracellular space] + (R)-3-Hydroxybutanoate [cytosol] <-> 2-Oxoglutarate [cytosol] + (R)-3-Hydroxybutanoate [extracellular space]

364. Major Facilitator(MFS) TCDB:2.A.1.13.1
   2-Oxoglutarate [extracellular space] + Formate [cytosol] <-> 2-Oxoglutarate [cytosol] + Formate [extracellular space]

365. Major Facilitator(MFS) TCDB:2.A.1.13.1
   2-Oxoglutarate [extracellular space] + Propionate (n-C3:0) [cytosol] <-> 2-Oxoglutarate [cytosol] + Propionate (n-C3:0) [extracellular space]

366. Major Facilitator(MFS) TCDB:2.A.1.13.1
   2-Oxoglutarate [extracellular space] + Acetoacetate [cytosol] <-> 2-Oxoglutarate [cytosol] + Acetoacetate [extracellular space]

367. Acetoacetate transport via proton symport
   H+ [extracellular space] + Acetoacetate [extracellular space] <-> H+ [cytosol] + Acetoacetate [cytosol]

368. Major Facilitator(MFS) TCDB:2.A.1.13.1
   Acetoacetate [cytosol] + Pyruvate [extracellular space] <-> Pyruvate [cytosol] + Acetoacetate [extracellular space]

369. Major Facilitator(MFS) TCDB:2.A.1.13.1
   Acetoacetate [cytosol] + Formate [extracellular space] <-> Acetoacetate [extracellular space] + Formate [cytosol]

370. Major Facilitator(MFS) TCDB:2.A.1.13.1
   Acetoacetate [cytosol] + Propionate (n-C3:0) [extracellular space] <-> Acetoacetate [extracellular space] + Propionate (n-C3:0) [cytosol]

371. Major Facilitator(MFS) TCDB:2.A.1.13.1
   L-Lactate [extracellular space] + Acetoacetate [cytosol] <-> L-Lactate [cytosol] + Acetoacetate [extracellular space]

372. Major Facilitator(MFS) TCDB:2.A.1.13.1
   Acetoacetate [cytosol] + Retinoate [extracellular space] <-> Acetoacetate [extracellular space] + Retinoate [cytosol]

373. Major Facilitator(MFS) TCDB:2.A.1.13.1
   Acetoacetate [extracellular space] + Butyrate (n-C4:0) [cytosol] <-> Acetoacetate [cytosol] + Butyrate (n-C4:0) [extracellular space]

374. Major Facilitator(MFS) TCDB:2.A.1.13.1
   (R)-3-Hydroxybutanoate [cytosol] + Acetoacetate [extracellular space] <-> Acetoacetate [cytosol] + (R)-3-Hydroxybutanoate [extracellular space]

375. Major Facilitator(MFS) TCDB:2.A.1.13.1
   (R)-3-Hydroxybutanoate [cytosol] + Acetate [extracellular space] <-> Acetate [cytosol] + (R)-3-Hydroxybutanoate [extracellular space]

376. Major Facilitator(MFS) TCDB:2.A.1.13.1
   Acetate [cytosol] + Pyruvate [extracellular space] <-> Pyruvate [cytosol] + Acetate [extracellular space]

377. Active transport
   Sodium [extracellular space] + Acetate [extracellular space] -> Sodium [cytosol] + Acetate [cytosol]

378. Major Facilitator(MFS) TCDB:2.A.1.13.1
   Acetate [extracellular space] + Formate [cytosol] <-> Acetate [cytosol] + Formate [extracellular space]

379. Major Facilitator(MFS) TCDB:2.A.1.13.1
   Propionate (n-C3:0) [cytosol] + Acetate [extracellular space] <-> Acetate [cytosol] + Propionate (n-C3:0) [extracellular space]

380. Major Facilitator(MFS) TCDB:2.A.1.13.1
   L-Lactate [cytosol] + Acetate [extracellular space] <-> L-Lactate [extracellular space] + Acetate [cytosol]

381. Major Facilitator(MFS) TCDB:2.A.1.13.1
   Acetate [extracellular space] + Butyrate (n-C4:0) [cytosol] <-> Acetate [cytosol] + Butyrate (n-C4:0) [extracellular space]

382. Major Facilitator(MFS) TCDB:2.A.1.13.1
   Acetate [extracellular space] + Retinoate [cytosol] <-> Acetate [cytosol] + Retinoate [extracellular space]

383. Major Facilitator(MFS) TCDB:2.A.1.13.1
   Pyruvate [extracellular space] + Retinoate [cytosol] <-> Pyruvate [cytosol] + Retinoate [extracellular space]

384. Pyruvate Transport by Smct1
   Sodium [extracellular space] + Pyruvate [extracellular space] <-> Sodium [cytosol] + Pyruvate [cytosol]

385. PYRt2r
   H+ [extracellular space] + Pyruvate [extracellular space] <-> H+ [cytosol] + Pyruvate [cytosol]

386. Major Facilitator (Mfs) Tcdb:2.A.1.13.1
   Formate [cytosol] + Pyruvate [extracellular space] <-> Pyruvate [cytosol] + Formate [extracellular space]

387. Formate transport via diffusion
   Formate [extracellular space] <-> Formate [cytosol]

388. Chloride transport via formate countertransport
   Chloride [extracellular space] + 2 Formate [cytosol] -> Chloride [cytosol] + 2 Formate [extracellular space]

389. Bicarbonate transport (Cl-/HCO3- exchange)
   Bicarbonate [extracellular space] + Chloride [cytosol] <-> Bicarbonate [cytosol] + Chloride [extracellular space]

390. Chloride transport via formate countertransport (2:1)
   2 Chloride [extracellular space] + Formate [cytosol] -> 2 Chloride [cytosol] + Formate [extracellular space]

391. K+-Cl- cotransporter (NH4+)
   Chloride [extracellular space] + Ammonium [extracellular space] <-> Ammonium [cytosol] + Chloride [cytosol]

392. K+-Cl- cotransport
   Chloride [extracellular space] + Potassium [extracellular space] <-> Chloride [cytosol] + Potassium [cytosol]

393. Transport of L-Cysteate, Taurine Transport System
   2 Sodium [extracellular space] + Chloride [extracellular space] + L-Cysteate [extracellular space] <-> 2 Sodium [cytosol] + L-Cysteate [cytosol] + Chloride [cytosol]

394. Bicarbonate transport (HCl/NaHCO3 exchange)
   H+ [cytosol] + Bicarbonate [extracellular space] + Sodium [extracellular space] + Chloride [cytosol] <-> Bicarbonate [cytosol] + Sodium [cytosol] + H+ [extracellular space] + Chloride [extracellular space]

395. Chloride transport via bicarbonate countertransport (2:1)
   Bicarbonate [cytosol] + 2 Chloride [extracellular space] -> Bicarbonate [extracellular space] + 2 Chloride [cytosol]

396. Na+-K+-Cl- cotransport (NH4+)
   Sodium [extracellular space] + 2 Chloride [extracellular space] + Ammonium [extracellular space] <-> Sodium [cytosol] + Ammonium [cytosol] + 2 Chloride [cytosol]

397. Na+-K+-Cl- cotransport
   Sodium [extracellular space] + 2 Chloride [extracellular space] + Potassium [extracellular space] <-> Sodium [cytosol] + 2 Chloride [cytosol] + Potassium [cytosol]

398. r2137
   Chloride [extracellular space] <-> Chloride [cytosol]

399. Sulfate transport via chloride countertransport (2:1)
   Chloride [cytosol] + 2 Sulfate [extracellular space] -> Chloride [extracellular space] + 2 Sulfate [cytosol]

400. Chloride transport via bicarbonate countertransport
   2 Bicarbonate [cytosol] + Chloride [extracellular space] -> 2 Bicarbonate [extracellular space] + Chloride [cytosol]

401. Glycocholic acid 3-sulfate transport via bicarbonate countertransport
   Bicarbonate [cytosol] + Glycocholic acid 3-sulfate [extracellular space] <-> Bicarbonate [extracellular space] + Glycocholic acid 3-sulfate [cytosol]

402. Glycocholic acid 3-sulfate ABC bile acid transporter
   H2O [cytosol] + ATP C10H12N5O13P3 [cytosol] + Glycocholic acid 3-sulfate [cytosol] -> H+ [cytosol] + ADP C10H12N5O10P2 [cytosol] + Phosphate [cytosol] + Glycocholic acid 3-sulfate [extracellular space]

403. Glycochenodeoxycholic acid 3-sulfate via bicarbonate countertransport
   Bicarbonate [cytosol] + Glycochenodeoxycholic acid 3-sulfate [extracellular space] <-> Bicarbonate [extracellular space] + Glycochenodeoxycholic acid 3-sulfate [cytosol]

404. Glycochenodeoxycholic acid 3-sulfate ABC bile acid transporter
   H2O [cytosol] + ATP C10H12N5O13P3 [cytosol] + Glycochenodeoxycholic acid 3-sulfate [cytosol] -> H+ [cytosol] + ADP C10H12N5O10P2 [cytosol] + Phosphate [cytosol] + Glycochenodeoxycholic acid 3-sulfate [extracellular space]

405. Glycodeoxycholic acid 3-sulfate via bicarbonate countertransport
   Bicarbonate [cytosol] + Glycodeoxycholic acid 3-sulfate [extracellular space] <-> Bicarbonate [extracellular space] + Glycodeoxycholic acid 3-sulfate [cytosol]

406. Glycodeoxycholic acid 3-sulfate ABC bile acid transporter
   H2O [cytosol] + ATP C10H12N5O13P3 [cytosol] + Glycodeoxycholic acid 3-sulfate [cytosol] -> H+ [cytosol] + ADP C10H12N5O10P2 [cytosol] + Phosphate [cytosol] + Glycodeoxycholic acid 3-sulfate [extracellular space]

407. Glycoursodeoxycholic acid 3-sulfate via bicarbonate countertransport
   Bicarbonate [cytosol] + Glycoursodeoxycholic acid 3-sulfate [extracellular space] <-> Bicarbonate [extracellular space] + Glycoursodeoxycholic acid 3-sulfate [cytosol]

408. Glycoursodeoxycholic acid 3-sulfate ABC bile acid transporter
   H2O [cytosol] + ATP C10H12N5O13P3 [cytosol] + Glycoursodeoxycholic acid 3-sulfate [cytosol] -> H+ [cytosol] + ADP C10H12N5O10P2 [cytosol] + Phosphate [cytosol] + Glycoursodeoxycholic acid 3-sulfate [extracellular space]

409. Bicarbonate transport (Na/HCO3 cotransport)
   Bicarbonate [extracellular space] + Sodium [extracellular space] <-> Bicarbonate [cytosol] + Sodium [cytosol]

410. Hyocholic acid transport via bicarbonate countertransport
   Bicarbonate [cytosol] + Hyocholic acid; gamma-Muricholate [extracellular space] <-> Bicarbonate [extracellular space] + Hyocholic acid; gamma-Muricholate [cytosol]

411. Isochenodeoxycholic acid transport via bicarbonate countertransport
   Bicarbonate [cytosol] + Isochenodeoxycholic acid; 3beta,7alpha-Dihydroxy-5beta-cholanic acid [extracellular space] <-> Bicarbonate [extracellular space] + Isochenodeoxycholic acid; 3beta,7alpha-Dihydroxy-5beta-cholanic acid [cytosol]

412. Isocholic acid transport via bicarbonate countertransport
   Bicarbonate [cytosol] + Isochenodeoxycholic acid; 3beta,7alpha,12alpha-Trihydroxy-5beta-cholanic acid [extracellular space] <-> Bicarbonate [extracellular space] + Isochenodeoxycholic acid; 3beta,7alpha,12alpha-Trihydroxy-5beta-cholanic acid [cytosol]

413. Lithocholic acid 3-sulfate transport via bicarbonate countertransport
   Bicarbonate [cytosol] + Lithocholic acid 3-sulfate [extracellular space] <-> Bicarbonate [extracellular space] + Lithocholic acid 3-sulfate [cytosol]

414. Leukotriene C4 transport via bicarbonate countertransport
   Bicarbonate [cytosol] + Leukotriene C4 ER [extracellular space] <-> Bicarbonate [extracellular space] + Leukotriene C4 ER [cytosol]

415. Transport of Phosphoenolpyruvate
   Bicarbonate [extracellular space] + Phosphoenolpyruvate [cytosol] <-> Bicarbonate [cytosol] + Phosphoenolpyruvate [extracellular space]

416. Oxalate transport via bicarbonate countertransport
   2 Bicarbonate [cytosol] + Oxalate [extracellular space] -> 2 Bicarbonate [extracellular space] + Oxalate [cytosol]

417. Prostaglandin transport via bicarbonate countertransport
   Bicarbonate [cytosol] + Prostaglandin D2 [extracellular space] <-> Bicarbonate [extracellular space] + Prostaglandin D2 [cytosol]

418. Prostaglandin transport via bicarbonate countertransport
   Bicarbonate [cytosol] + Prostaglandin E1 [extracellular space] <-> Bicarbonate [extracellular space] + Prostaglandin E1 [cytosol]

419. Prostaglandin transport via bicarbonate countertransport
   Bicarbonate [cytosol] + Prostaglandin E2 [extracellular space] <-> Bicarbonate [extracellular space] + Prostaglandin E2 [cytosol]

420. Prostaglandin H2 transport
   Bicarbonate [cytosol] + Prostaglandin H2 [extracellular space] <-> Bicarbonate [extracellular space] + Prostaglandin H2 [cytosol]

421. Prostaglandin I2 transport
   Bicarbonate [cytosol] + Prostaglandin I2 [extracellular space] <-> Bicarbonate [extracellular space] + Prostaglandin I2 [cytosol]

422. Resistance-Nodulation-Cell Division (RND) TCDB:2.A.60.1.14
   Bicarbonate [cytosol] + Reduced glutathione [cytosol] + Taurolithocholate [extracellular space] <-> Bicarbonate [extracellular space] + Reduced glutathione [extracellular space] + Taurolithocholate [cytosol]

423. Resistance-Nodulation-Cell Division (RND) TCDB:2.A.60.1.14
   Bicarbonate [cytosol] + Reduced glutathione [cytosol] + Glycolithocholate [extracellular space] <-> Bicarbonate [extracellular space] + Reduced glutathione [extracellular space] + Glycolithocholate [cytosol]

424. Resistance-Nodulation-Cell Division (RND) TCDB:2.A.60.1.14
   Bicarbonate [cytosol] + Reduced glutathione [cytosol] + Sulfoglycolithocholate(2-) [extracellular space] <-> Bicarbonate [extracellular space] + Reduced glutathione [extracellular space] + Sulfoglycolithocholate(2-) [cytosol]

425. Resistance-Nodulation-Cell Division (RND) TCDB:2.A.60.1.14
   Bicarbonate [cytosol] + Reduced glutathione [cytosol] + 2-[(4R)-4-[(1S,2S,5R,7R,10R,11S,14R,15R)-2,15-dimethyl-5-(sulfonatooxy)tetracyclo[8.7.0.0^{2,7}.0^{11,15}]heptadecan-14-yl]pentanamido]ethane-1-sulfonate [extracellular space] <-> Bicarbonate [extracellular space] + Reduced glutathione [extracellular space] + 2-[(4R)-4-[(1S,2S,5R,7R,10R,11S,14R,15R)-2,15-dimethyl-5-(sulfonatooxy)tetracyclo[8.7.0.0^{2,7}.0^{11,15}]heptadecan-14-yl]pentanamido]ethane-1-sulfonate [cytosol]

426. Resistance-Nodulation-Cell Division (RND) TCDB:2.A.60.1.14
   Bicarbonate [cytosol] + Reduced glutathione [cytosol] + L-Thyroxine [extracellular space] <-> Bicarbonate [extracellular space] + Reduced glutathione [extracellular space] + L-Thyroxine [cytosol]

427. Resistance-Nodulation-Cell Division (RND) TCDB:2.A.60.1.14
   Bicarbonate [cytosol] + Reduced glutathione [cytosol] + Triiodothyronine [extracellular space] <-> Bicarbonate [extracellular space] + Reduced glutathione [extracellular space] + Triiodothyronine [cytosol]

428. Resistance-Nodulation-Cell Division (RND) TCDB:2.A.60.1.14
   Bicarbonate [cytosol] + Reduced glutathione [cytosol] + Reverse-triiodthyronine [extracellular space] <-> Bicarbonate [extracellular space] + Reduced glutathione [extracellular space] + Reverse-triiodthyronine [cytosol]

429. Organic anion transporter 5 Utilized transport
   Reverse-triiodthyronine [extracellular space] <-> Reverse-triiodthyronine [cytosol]

430. Resistance-Nodulation-Cell Division (RND) TCDB:2.A.60.1.14
   Bicarbonate [cytosol] + Reduced glutathione [cytosol] + Prostaglandin E2 [extracellular space] <-> Bicarbonate [extracellular space] + Prostaglandin E2 [cytosol] + Reduced glutathione [extracellular space]

431. Resistance-Nodulation-Cell Division (RND) TCDB:2.A.60.1.5
   Bicarbonate [cytosol] + Reduced glutathione [cytosol] + Leukotriene C4 ER [extracellular space] <-> Bicarbonate [extracellular space] + Leukotriene C4 ER [cytosol] + Reduced glutathione [extracellular space]

432. Resistance-Nodulation-Cell Division (RND) TCDB:2.A.60.1.5
   Bicarbonate [cytosol] + Reduced glutathione [cytosol] + Thromboxane-b2 [extracellular space] <-> Bicarbonate [extracellular space] + Reduced glutathione [extracellular space] + Thromboxane-b2 [cytosol]

433. Organic anion transporter 5 Utilized transport
   Thromboxane-b2 [extracellular space] <-> Thromboxane-b2 [cytosol]

434. Resistance-Nodulation-Cell Division (RND) TCDB:2.A.60.1.5
   Bicarbonate [cytosol] + Reduced glutathione [cytosol] + Leukotriene E4 cytosol [extracellular space] <-> Bicarbonate [extracellular space] + Reduced glutathione [extracellular space] + Leukotriene E4 cytosol [cytosol]

435. Resistance-Nodulation-Cell Division (RND) TCDB:2.A.60.1.14
   Bicarbonate [cytosol] + Reduced glutathione [cytosol] + Histamine extracellular [extracellular space] <-> Bicarbonate [extracellular space] + Reduced glutathione [extracellular space] + Histamine extracellular [cytosol]

436. Resistance-Nodulation-Cell Division (RND) TCDB:2.A.60.1.14
   Bicarbonate [cytosol] + Reduced glutathione [cytosol] + Norepinephrine [extracellular space] <-> Bicarbonate [extracellular space] + Norepinephrine [cytosol] + Reduced glutathione [extracellular space]

437. Resistance-Nodulation-Cell Division (RND) TCDB:2.A.60.1.14
   Bicarbonate [cytosol] + Reduced glutathione [cytosol] + Serotonin [extracellular space] <-> Bicarbonate [extracellular space] + Serotonin [cytosol] + Reduced glutathione [extracellular space]

438. Resistance-Nodulation-Cell Division (RND) TCDB:2.A.60.1.14
   Bicarbonate [cytosol] + Reduced glutathione [cytosol] + Acetylcholine [extracellular space] <-> Bicarbonate [extracellular space] + Acetylcholine [cytosol] + Reduced glutathione [extracellular space]

439. Acetylcholine secretion via secretory vesicle (ATP driven)
   H2O [cytosol] + ATP C10H12N5O13P3 [cytosol] + Acetylcholine [cytosol] -> H+ [cytosol] + ADP C10H12N5O10P2 [cytosol] + Phosphate [cytosol] + Acetylcholine [extracellular space]

440. Major Facilitator(MFS) TCDB:2.A.1.19.1
   Acetylcholine [extracellular space] <-> Acetylcholine [cytosol]

441. Resistance-Nodulation-Cell Division (RND) TCDB:2.A.60.1.14
   Bicarbonate [extracellular space] + Acetylcholine [cytosol] + S-glutathionyl-2-4-dinitrobenzene [extracellular space] -> Bicarbonate [cytosol] + Acetylcholine [extracellular space] + S-glutathionyl-2-4-dinitrobenzene [cytosol]

442. Resistance-Nodulation-Cell Division (RND) TCDB:2.A.60.1.14
   Bicarbonate [cytosol] + Taurocholic acid C26H45NO7S [extracellular space] + S-glutathionyl-2-4-dinitrobenzene [cytosol] -> Bicarbonate [extracellular space] + S-glutathionyl-2-4-dinitrobenzene [extracellular space] + Taurocholic acid C26H45NO7S [cytosol]

443. Resistance-Nodulation-Cell Division (RND) TCDB:2.A.60.1.14
   Bicarbonate [extracellular space] + Dopamine [cytosol] + S-glutathionyl-2-4-dinitrobenzene [extracellular space] -> Bicarbonate [cytosol] + Dopamine [extracellular space] + S-glutathionyl-2-4-dinitrobenzene [cytosol]

444. Resistance-Nodulation-Cell Division (RND) TCDB:2.A.60.1.14
   Bicarbonate [cytosol] + Taurochenodeoxycholate [extracellular space] + S-glutathionyl-2-4-dinitrobenzene [cytosol] -> Bicarbonate [extracellular space] + Taurochenodeoxycholate [cytosol] + S-glutathionyl-2-4-dinitrobenzene [extracellular space]

445. Resistance-Nodulation-Cell Division (RND) TCDB:2.A.60.1.14
   Bicarbonate [cytosol] + Reduced glutathione [cytosol] + Dopamine [extracellular space] <-> Bicarbonate [extracellular space] + Dopamine [cytosol] + Reduced glutathione [extracellular space]

446. DOPA34DHPHEt
   3,4-Dihydroxy-L-phenylalanine [extracellular space] + Dopamine [cytosol] <-> 3,4-Dihydroxy-L-phenylalanine [cytosol] + Dopamine [extracellular space]

447. 3,4-Dihydroxy-L-phenylalanine transport
   3,4-Dihydroxy-L-phenylalanine [extracellular space] <-> 3,4-Dihydroxy-L-phenylalanine [cytosol]

448. DOPA34DHPHEt6
   H+ [cytosol] + Sodium [extracellular space] + 3,4-Dihydroxy-L-phenylalanine [extracellular space] + Dopamine [cytosol] <-> Sodium [cytosol] + H+ [extracellular space] + 3,4-Dihydroxy-L-phenylalanine [cytosol] + Dopamine [extracellular space]

449. Dopa Transport by Ent4
   H+ [extracellular space] + Dopamine [extracellular space] <-> H+ [cytosol] + Dopamine [cytosol]

450. DOPAt2
   H+ [cytosol] + Dopamine [cytosol] -> H+ [extracellular space] + Dopamine [extracellular space]

451. DOPAt4 LPAREN 2 RPAREN r
   2 Sodium [extracellular space] + Dopamine [extracellular space] <-> 2 Sodium [cytosol] + Dopamine [cytosol]

452. Dopamine uniport
   Dopamine [extracellular space] <-> Dopamine [cytosol]

453. Dopamine secretion via secretory vesicle (ATP driven)
   H2O [cytosol] + ATP C10H12N5O13P3 [cytosol] + Dopamine [cytosol] -> H+ [cytosol] + ADP C10H12N5O10P2 [cytosol] + Phosphate [cytosol] + Dopamine [extracellular space]

454. Resistance-Nodulation-Cell Division (RND) TCDB:2.A.60.1.2
   Bicarbonate [cytosol] + Reduced glutathione [cytosol] + Arachidonic acid [extracellular space] <-> Bicarbonate [extracellular space] + Arachidonic acid [cytosol] + Reduced glutathione [extracellular space]

455. Fatty acid transport via diffusion
   Arachidonic acid [extracellular space] <-> Arachidonic acid [cytosol]

456. Fatty acid electroneutral transport
   Sodium [cytosol] + Arachidonic acid [cytosol] <-> Sodium [extracellular space] + Arachidonic acid [extracellular space]

457. Arachidonate (N-C18:1) Transport by FATP
   ATP C10H12N5O13P3 [cytosol] + CoA [cytosol] + Arachidonic acid [extracellular space] -> AMP C10H12N5O7P [cytosol] + Diphosphate [cytosol] + C20:4-CoA [cytosol]

458. Resistance-Nodulation-Cell Division (RND) TCDB:2.A.60.1.5
   Bicarbonate [cytosol] + Arachidonic acid [extracellular space] + Glutathionyl-leuc4 [cytosol] -> Bicarbonate [extracellular space] + Arachidonic acid [cytosol] + Glutathionyl-leuc4 [extracellular space]

459. ATP-binding Cassette (ABC) TCDB:3.A.1.211.1
   H2O [cytosol] + ATP C10H12N5O13P3 [cytosol] + Arachidonic acid [cytosol] -> H+ [cytosol] + ADP C10H12N5O10P2 [cytosol] + Phosphate [cytosol] + Arachidonic acid [extracellular space]

460. Resistance-Nodulation-Cell Division (RND) TCDB:2.A.60.1.5
   Bicarbonate [cytosol] + Arachidonic acid [extracellular space] + S-glutathionyl-2-4-dinitrobenzene [cytosol] -> Bicarbonate [extracellular space] + Arachidonic acid [cytosol] + S-glutathionyl-2-4-dinitrobenzene [extracellular space]

461. Resistance-Nodulation-Cell Division (RND) TCDB:2.A.60.1.2
   Bicarbonate [cytosol] + Reduced glutathione [cytosol] + Leukotriene D4 ER [extracellular space] <-> Bicarbonate [extracellular space] + Leukotriene D4 ER [cytosol] + Reduced glutathione [extracellular space]

462. Resistance-Nodulation-Cell Division (RND) TCDB:2.A.60.1.2
   Bicarbonate [cytosol] + Reduced glutathione [cytosol] + W-hydroxyl arachidonic acid [extracellular space] <-> Bicarbonate [extracellular space] + Reduced glutathione [extracellular space] + W-hydroxyl arachidonic acid [cytosol]

463. Resistance-Nodulation-Cell Division (RND) TCDB:2.A.60.1.2
   Bicarbonate [cytosol] + Reduced glutathione [cytosol] + Leukotriene A4 cytosol [extracellular space] <-> Bicarbonate [extracellular space] + Leukotriene A4 cytosol [cytosol] + Reduced glutathione [extracellular space]

464. Resistance-Nodulation-Cell Division (RND) TCDB:2.A.60.1.2
   Bicarbonate [cytosol] + Reduced glutathione [cytosol] + Leukotriene B4(1-) [extracellular space] <-> Bicarbonate [extracellular space] + Reduced glutathione [extracellular space] + Leukotriene B4(1-) [cytosol]

465. Resistance-Nodulation-Cell Division (RND) TCDB:2.A.60.1.2
   Bicarbonate [cytosol] + Reduced glutathione [cytosol] + Leukotriene F4 cytosol [extracellular space] <-> Bicarbonate [extracellular space] + Reduced glutathione [extracellular space] + Leukotriene F4 cytosol [cytosol]

466. Resistance-Nodulation-Cell Division (RND) TCDB:2.A.60.1.2
   Bicarbonate [cytosol] + Reduced glutathione [cytosol] + Prostaglandin A1(1-) [extracellular space] <-> Bicarbonate [extracellular space] + Reduced glutathione [extracellular space] + Prostaglandin A1(1-) [cytosol]

467. Organic anion transporter 5 Utilized transport
   Prostaglandin A1(1-) [extracellular space] <-> Prostaglandin A1(1-) [cytosol]

468. Resistance-Nodulation-Cell Division (RND) TCDB:2.A.60.1.2
   Bicarbonate [cytosol] + Reduced glutathione [cytosol] + Prostaglandin A2 [extracellular space] <-> Bicarbonate [extracellular space] + Prostaglandin A2 [cytosol] + Reduced glutathione [extracellular space]

469. Transport of Prostaglandin A2, Lactate Antiport
   L-Lactate [extracellular space] + Prostaglandin A2 [cytosol] <-> L-Lactate [cytosol] + Prostaglandin A2 [extracellular space]

470. Resistance-Nodulation-Cell Division (RND) TCDB:2.A.60.1.5
   Bicarbonate [cytosol] + Prostaglandin A2 [extracellular space] + Glutathionyl-leuc4 [cytosol] -> Bicarbonate [extracellular space] + Prostaglandin A2 [cytosol] + Glutathionyl-leuc4 [extracellular space]

471. Organic anion transporter 5 Utilized transport
   Prostaglandin A2 [extracellular space] <-> Prostaglandin A2 [cytosol]

472. Resistance-Nodulation-Cell Division (RND) TCDB:2.A.60.1.2
   Bicarbonate [cytosol] + Reduced glutathione [cytosol] + Prostaglandin-b1 [extracellular space] <-> Bicarbonate [extracellular space] + Reduced glutathione [extracellular space] + Prostaglandin-b1 [cytosol]

473. Organic anion transporter 5 Utilized transport
   Prostaglandin-b1 [extracellular space] <-> Prostaglandin-b1 [cytosol]

474. Resistance-Nodulation-Cell Division (RND) TCDB:2.A.60.1.2
   Bicarbonate [cytosol] + Reduced glutathione [cytosol] + Prostaglandin-b2 [extracellular space] <-> Bicarbonate [extracellular space] + Reduced glutathione [extracellular space] + Prostaglandin-b2 [cytosol]

475. Organic anion transporter 5 Utilized transport
   Prostaglandin-b2 [extracellular space] <-> Prostaglandin-b2 [cytosol]

476. Resistance-Nodulation-Cell Division (RND) TCDB:2.A.60.1.2
   Bicarbonate [cytosol] + Reduced glutathione [cytosol] + Prostaglandin C1(1-) [extracellular space] <-> Bicarbonate [extracellular space] + Reduced glutathione [extracellular space] + Prostaglandin C1(1-) [cytosol]

477. Organic anion transporter 5 Utilized transport
   Prostaglandin C1(1-) [extracellular space] <-> Prostaglandin C1(1-) [cytosol]

478. Resistance-Nodulation-Cell Division (RND) TCDB:2.A.60.1.2
   Bicarbonate [cytosol] + Reduced glutathione [cytosol] + Prostaglandin-c2 [extracellular space] <-> Bicarbonate [extracellular space] + Reduced glutathione [extracellular space] + Prostaglandin-c2 [cytosol]

479. Organic anion transporter 5 Utilized transport
   Prostaglandin-c2 [extracellular space] <-> Prostaglandin-c2 [cytosol]

480. Resistance-Nodulation-Cell Division (RND) TCDB:2.A.60.1.2
   Bicarbonate [cytosol] + Reduced glutathione [cytosol] + Prostaglandin-d1 [extracellular space] <-> Bicarbonate [extracellular space] + Reduced glutathione [extracellular space] + Prostaglandin-d1 [cytosol]

481. Organic anion transporter 5 Utilized transport
   Prostaglandin-d1 [extracellular space] <-> Prostaglandin-d1 [cytosol]

482. Resistance-Nodulation-Cell Division (RND) TCDB:2.A.60.1.2
   Bicarbonate [cytosol] + Reduced glutathione [cytosol] + Prostaglandin D2 [extracellular space] <-> Bicarbonate [extracellular space] + Reduced glutathione [extracellular space] + Prostaglandin D2 [cytosol]

483. Resistance-Nodulation-Cell Division (RND) TCDB:2.A.60.1.2
   Bicarbonate [cytosol] + Reduced glutathione [cytosol] + Prostaglandin-d3 [extracellular space] <-> Bicarbonate [extracellular space] + Reduced glutathione [extracellular space] + Prostaglandin-d3 [cytosol]

484. Organic anion transporter 5 Utilized transport
   Prostaglandin-d3 [extracellular space] <-> Prostaglandin-d3 [cytosol]

485. Resistance-Nodulation-Cell Division (RND) TCDB:2.A.60.1.2
   Bicarbonate [cytosol] + Reduced glutathione [cytosol] + Prostaglandin E1 [extracellular space] <-> Bicarbonate [extracellular space] + Prostaglandin E1 [cytosol] + Reduced glutathione [extracellular space]

486. Resistance-Nodulation-Cell Division (RND) TCDB:2.A.60.1.2
   Bicarbonate [cytosol] + Reduced glutathione [cytosol] + Prostaglandin E3 [extracellular space] <-> Bicarbonate [extracellular space] + Prostaglandin E3 [cytosol] + Reduced glutathione [extracellular space]

487. Transport of Prostaglandin E3, Lactate Antiport
   L-Lactate [extracellular space] + Prostaglandin E3 [cytosol] <-> L-Lactate [cytosol] + Prostaglandin E3 [extracellular space]

488. Resistance-Nodulation-Cell Division (RND) TCDB:2.A.60.1.5
   Bicarbonate [cytosol] + Prostaglandin E3 [extracellular space] + Glutathionyl-leuc4 [cytosol] -> Bicarbonate [extracellular space] + Prostaglandin E3 [cytosol] + Glutathionyl-leuc4 [extracellular space]

489. Organic anion transporter 5 Utilized transport
   Prostaglandin E3 [extracellular space] <-> Prostaglandin E3 [cytosol]

490. Resistance-Nodulation-Cell Division (RND) TCDB:2.A.60.1.2
   Bicarbonate [cytosol] + Reduced glutathione [cytosol] + Prostaglandin-f1alpha [extracellular space] <-> Bicarbonate [extracellular space] + Reduced glutathione [extracellular space] + Prostaglandin-f1alpha [cytosol]

491. Organic anion transporter 5 Utilized transport
   Prostaglandin-f1alpha [extracellular space] <-> Prostaglandin-f1alpha [cytosol]

492. Resistance-Nodulation-Cell Division (RND) TCDB:2.A.60.1.2
   Bicarbonate [cytosol] + Reduced glutathione [cytosol] + Prostaglandin F2alpha [extracellular space] <-> Bicarbonate [extracellular space] + Prostaglandin F2alpha [cytosol] + Reduced glutathione [extracellular space]

493. Resistance-Nodulation-Cell Division (RND) TCDB:2.A.60.1.2
   Bicarbonate [cytosol] + Reduced glutathione [cytosol] + Prostaglandin-f2beta [extracellular space] <-> Bicarbonate [extracellular space] + Reduced glutathione [extracellular space] + Prostaglandin-f2beta [cytosol]

494. Organic anion transporter 5 Utilized transport
   Prostaglandin-f2beta [extracellular space] <-> Prostaglandin-f2beta [cytosol]

495. Resistance-Nodulation-Cell Division (RND) TCDB:2.A.60.1.2
   Bicarbonate [cytosol] + Reduced glutathione [cytosol] + Prostaglandin-g2 [extracellular space] <-> Bicarbonate [extracellular space] + Reduced glutathione [extracellular space] + Prostaglandin-g2 [cytosol]

496. Organic anion transporter 5 Utilized transport
   Prostaglandin-g2 [extracellular space] <-> Prostaglandin-g2 [cytosol]

497. Resistance-Nodulation-Cell Division (RND) TCDB:2.A.60.1.2
   Bicarbonate [cytosol] + Reduced glutathione [cytosol] + Prostaglandin H2 [extracellular space] <-> Bicarbonate [extracellular space] + Reduced glutathione [extracellular space] + Prostaglandin H2 [cytosol]

498. Resistance-Nodulation-Cell Division (RND) TCDB:2.A.60.1.2
   Bicarbonate [cytosol] + Reduced glutathione [cytosol] + Prostaglandin I2 [extracellular space] <-> Bicarbonate [extracellular space] + Reduced glutathione [extracellular space] + Prostaglandin I2 [cytosol]

499. Taurocholic acid 3-sulfate transport via bicarbonate countertransport
   Bicarbonate [cytosol] + Taurocholic acid 3-sulfate [extracellular space] <-> Bicarbonate [extracellular space] + Taurocholic acid 3-sulfate [cytosol]

500. Taurochenodeoxycholic acid 3-sulfate transport via bicarbonate countertransport
   Bicarbonate [cytosol] + Taurochenodeoxycholic acid 3-sulfate [extracellular space] <-> Bicarbonate [extracellular space] + Taurochenodeoxycholic acid 3-sulfate [cytosol]

501. Taurocholate transport via bicarbonate countertransport
   Bicarbonate [cytosol] + Taurocholic acid C26H45NO7S [extracellular space] <-> Bicarbonate [extracellular space] + Taurocholic acid C26H45NO7S [cytosol]

502. Taurodeoxycholic acid 3-sulfate transport via bicarbonate countertransport
   Bicarbonate [cytosol] + Taurodeoxycholic acid 3-sulfate [extracellular space] <-> Bicarbonate [extracellular space] + Taurodeoxycholic acid 3-sulfate [cytosol]

503. Taurohyocholic acid transport via bicarbonate countertransport
   Bicarbonate [cytosol] + Taurohyocholic acid; N-(3alpha,6alpha,7alpha-Trihydroxy-5beta-cholan-24-oyl)taurine [extracellular space] <-> Bicarbonate [extracellular space] + Taurohyocholic acid; N-(3alpha,6alpha,7alpha-Trihydroxy-5beta-cholan-24-oyl)taurine [cytosol]

504. T4 transport via bicarbonate countertransport
   Bicarbonate [cytosol] + L-Thyroxine [extracellular space] <-> Bicarbonate [extracellular space] + L-Thyroxine [cytosol]

505. T3 transport via bicarbonate countertransport
   Bicarbonate [cytosol] + Triiodothyronine [extracellular space] <-> Bicarbonate [extracellular space] + Triiodothyronine [cytosol]

506. Tauroursodeoxycholic acid 3-sulfate transport via bicarbonate countertransport
   Bicarbonate [cytosol] + Tauroursodeoxycholic acid 3-sulfate [extracellular space] <-> Bicarbonate [extracellular space] + Tauroursodeoxycholic acid 3-sulfate [cytosol]

507. Ursocholic acid transport via bicarbonate countertransport
   Bicarbonate [cytosol] + Ursocholic acid; 3alpha,7beta,12alpha-Trihydroxy-5beta-cholan-24-oic acid; 3alpha,7beta,12alpha-Trihydroxy-5beta-cholanic acid; 7beta-Hydroxyisocholic acid; 7-Epicholic acid [extracellular space] <-> Bicarbonate [extracellular space] + Ursocholic acid; 3alpha,7beta,12alpha-Trihydroxy-5beta-cholan-24-oic acid; 3alpha,7beta,12alpha-Trihydroxy-5beta-cholanic acid; 7beta-Hydroxyisocholic acid; 7-Epicholic acid [cytosol]

508. Ursodeoxycholic acid 3-sulfate transport via bicarbonate countertransport
   Bicarbonate [cytosol] + Ursodeoxycholic acid 3-sulfate [extracellular space] <-> Bicarbonate [extracellular space] + Ursodeoxycholic acid 3-sulfate [cytosol]

509. Ursodeoxycholic acid transport via bicarbonate countertransport
   Bicarbonate [cytosol] + Ursodeoxycholate [extracellular space] <-> Bicarbonate [extracellular space] + Ursodeoxycholate [cytosol]

510. BIACt3
   H+ [extracellular space] + Ursodeoxycholate [extracellular space] <-> H+ [cytosol] + Ursodeoxycholate [cytosol]

511. Ursodeoxycholic acid 3-sulfate ABC bile acid transporter
   H2O [cytosol] + ATP C10H12N5O13P3 [cytosol] + Ursodeoxycholic acid 3-sulfate [cytosol] -> H+ [cytosol] + ADP C10H12N5O10P2 [cytosol] + Phosphate [cytosol] + Ursodeoxycholic acid 3-sulfate [extracellular space]

512. Ursocholic acid ABC bile acid transporter
   H2O [cytosol] + ATP C10H12N5O13P3 [cytosol] + Ursocholic acid; 3alpha,7beta,12alpha-Trihydroxy-5beta-cholan-24-oic acid; 3alpha,7beta,12alpha-Trihydroxy-5beta-cholanic acid; 7beta-Hydroxyisocholic acid; 7-Epicholic acid [cytosol] -> H+ [cytosol] + ADP C10H12N5O10P2 [cytosol] + Phosphate [cytosol] + Ursocholic acid; 3alpha,7beta,12alpha-Trihydroxy-5beta-cholan-24-oic acid; 3alpha,7beta,12alpha-Trihydroxy-5beta-cholanic acid; 7beta-Hydroxyisocholic acid; 7-Epicholic acid [extracellular space]

513. Ursocholic acid transport via sodium cotransport
   2 Sodium [extracellular space] + Ursocholic acid; 3alpha,7beta,12alpha-Trihydroxy-5beta-cholan-24-oic acid; 3alpha,7beta,12alpha-Trihydroxy-5beta-cholanic acid; 7beta-Hydroxyisocholic acid; 7-Epicholic acid [extracellular space] -> 2 Sodium [cytosol] + Ursocholic acid; 3alpha,7beta,12alpha-Trihydroxy-5beta-cholan-24-oic acid; 3alpha,7beta,12alpha-Trihydroxy-5beta-cholanic acid; 7beta-Hydroxyisocholic acid; 7-Epicholic acid [cytosol]

514. Tauroursodeoxycholic acid 3-sulfate ABC bile acid transporter
   H2O [cytosol] + ATP C10H12N5O13P3 [cytosol] + Tauroursodeoxycholic acid 3-sulfate [cytosol] -> H+ [cytosol] + ADP C10H12N5O10P2 [cytosol] + Phosphate [cytosol] + Tauroursodeoxycholic acid 3-sulfate [extracellular space]

515. T3 transport via facilitated diffusion
   Triiodothyronine [extracellular space] <-> Triiodothyronine [cytosol]

516. T4 transport via facilitated diffusion
   L-Thyroxine [extracellular space] <-> L-Thyroxine [cytosol]

517. Taurohyocholic acid ABC bile acid transporter
   H2O [cytosol] + ATP C10H12N5O13P3 [cytosol] + Taurohyocholic acid; N-(3alpha,6alpha,7alpha-Trihydroxy-5beta-cholan-24-oyl)taurine [cytosol] -> H+ [cytosol] + ADP C10H12N5O10P2 [cytosol] + Phosphate [cytosol] + Taurohyocholic acid; N-(3alpha,6alpha,7alpha-Trihydroxy-5beta-cholan-24-oyl)taurine [extracellular space]

518. Taurohyocholic acid transport via sodium cotransport
   2 Sodium [extracellular space] + Taurohyocholic acid; N-(3alpha,6alpha,7alpha-Trihydroxy-5beta-cholan-24-oyl)taurine [extracellular space] -> 2 Sodium [cytosol] + Taurohyocholic acid; N-(3alpha,6alpha,7alpha-Trihydroxy-5beta-cholan-24-oyl)taurine [cytosol]

519. Taurodeoxycholic acid 3-sulfate ABC bile acid transporter
   H2O [cytosol] + ATP C10H12N5O13P3 [cytosol] + Taurodeoxycholic acid 3-sulfate [cytosol] -> H+ [cytosol] + ADP C10H12N5O10P2 [cytosol] + Phosphate [cytosol] + Taurodeoxycholic acid 3-sulfate [extracellular space]

520. ABC bile acid transporter
   H2O [cytosol] + ATP C10H12N5O13P3 [cytosol] + Taurocholic acid C26H45NO7S [cytosol] -> H+ [cytosol] + ADP C10H12N5O10P2 [cytosol] + Phosphate [cytosol] + Taurocholic acid C26H45NO7S [extracellular space]

521. Na (+)Bile Acid Symporter Active Transport
   Sodium [extracellular space] + Taurocholic acid C26H45NO7S [extracellular space] -> Sodium [cytosol] + Taurocholic acid C26H45NO7S [cytosol]